Threonine and Lysine Metabolism in Coprococcus eutactus ATCC 27759
Subsystem of Coprococcus eutactus ATCC 27759 (cgj-tang/MAMBO_MCMC_run), a genome-scale metabolic model of Coprococcus eutactus ATCC 27759. It holds 10 reactions and 10 genes.
The model file names no subsystems; reactions are grouped by the subsystem or pathway that their identifiers have in BiGG, VMH, KEGG or MetaCyc, so a group may be only a fragment of its pathway.

reaction | equation | compartment | EC | gene rule | PMID
AOBUTDs: L-2-amino-3-oxobutanoate decarboxylation (spontaneous) | L-2-amino-3-oxobutanoic acid + proton -> ammonioacetone + carbon dioxide | cytosol | 1.1.1.381 | - | -
DAPE: diaminopimelate epimerase | LL-2,6-Diaminoheptanedioate <-> meso-2,6-Diaminoheptanedioate | cytosol | 5.1.1.7 | 411474.6.peg.403 [g146] | -
DAPDC: diaminopimelate decarboxylase | meso-2,6-Diaminoheptanedioate + proton -> carbon dioxide + L-lysinium(1+) | cytosol | 4.1.1.20 | 411474.6.peg.1875 [g145] | -
LYSDC: lysine decarboxylase | proton + L-lysinium(1+) -> 1,5-Diaminopentane + carbon dioxide | cytosol | 4.1.1.18 | 0000000.0.peg.1887 [g90] | -
HSDy: homoserine dehydrogenase (NADPH) | L-homoserine + Nicotinamide adenine dinucleotide phosphate <-> L-Aspartate 4-semialdehyde + proton + Nicotinamide adenine dinucleotide phosphate - reduced | cytosol | 1.1.1.3 | 411474.6.peg.812 [g282] | -
ASAD: aspartate-semialdehyde dehydrogenase | L-Aspartate 4-semialdehyde + Nicotinamide adenine dinucleotide phosphate + hydrogenphosphate <-> 4-Phospho-L-aspartate + proton + Nicotinamide adenine dinucleotide phosphate - reduced | cytosol | 1.2.1.11 | 411474.6.peg.208 [g93] | -
DHDPS: dihydrodipicolinate synthase | L-Aspartate 4-semialdehyde + pyruvate -> 2,3-Dihydrodipicolinate + 2 Water + proton | cytosol | 4.3.3.7 | 411474.6.peg.488 [g154] | -
DHDPRy: dihydrodipicolinate reductase (NADPH) | 2,3-Dihydrodipicolinate + proton + Nicotinamide adenine dinucleotide phosphate - reduced -> Nicotinamide adenine dinucleotide phosphate + 2,3,4,5-Tetrahydrodipicolinate | cytosol | 1.3.1.26 | 411474.6.peg.489 [g153] | -
HSK: homoserine kinase | ATP + L-homoserine -> ADP + proton + O-phosphonato-L-homoserine(2-) | cytosol | 2.7.1.39 | 411474.6.peg.1782 [g283] or 411474.6.peg.292 [g284] | -
THRS: threonine synthase | Water + O-phosphonato-L-homoserine(2-) -> hydrogenphosphate + L-threonine | cytosol | 4.2.3.1 | 411474.6.peg.494 [g480] | -